One subsystem of Eubacterium_12 (cgj-tang/MAMBO_MCMC_run), a genome-scale metabolic model of an organism or community that the file does not name: 5 reactions and 5 genes.
The model file names no subsystems; reactions are grouped by the subsystem or pathway that their identifiers have in BiGG, VMH, KEGG or MetaCyc, so a group may be only a fragment of its pathway.

reaction | equation | compartment | EC | gene rule | PMID
Undecaprenyl-diphosphate phosphohydrolase | H2O + Bactoprenyl diphosphate -> Phosphate + H+ + Undecaprenylphosphate | cytosol_0 | 3.6.1.27 | (kb|g.26966.CDS.198) or (kb|g.26966.CDS.106) | -
UDPMurAc(oyl-L-Ala-D-gamma-Glu-L-Lys-D-Ala-D-Ala):undecaprenyl- | Undecaprenylphosphate + UDP-N-acetylmuramoyl-L-alanyl-D-glutamyl-6-carboxy-L-lysyl-D-alanyl- D-alanine <-> UMP + Undecaprenyl-diphospho-N-acetylmuramoyl-L-alanyl-D-glutamyl-meso-2-6-diaminopimeloyl-D-alanyl-D-alanine | cytosol_0 | 2.7.8.13 | (kb|g.26966.CDS.73) or (kb|g.26966.CDS.2348) | -
UDPMurAc(oyl-L-Ala-D-gamma-Glu-L-Lys-D-Ala-D-Ala):undecaprenyl- | Undecaprenylphosphate + UDPMurAc(oyl-L-Ala-D-gamma-Glu-L-Lys-D-Ala-D-Ala) <-> UMP + MurAc(oyl-L-Ala-D-gamma-Glu-L-Lys-D-Ala-D-Ala)-diphospho- undecaprenol | cytosol_0 | 2.7.8.13 | (kb|g.26966.CDS.73) or (kb|g.26966.CDS.2348) | -
UDP-N-acetylglucosamine-N-acetylmuramyl-(pentapeptide)pyrophosphoryl-undecaprenol N-acetylglucosamine transferase | UDP-N-acetylglucosamine + MurAc(oyl-L-Ala-D-gamma-Glu-L-Lys-D-Ala-D-Ala)-diphospho- undecaprenol <-> UDP + Undecaprenyl-diphospho-N-acetylmuramoyl-(N-acetylglucosamine)-L-alanyl-gamma-D-glutamyl-L-lysyl-D-alanyl-D-alanine | cytosol_0 | 2.4.1.227 | kb|g.26966.CDS.304 | -
UDP-N-acetylglucosamine-N-acetylmuramyl-(pentapeptide)pyrophosphoryl-undecaprenol N-acetylglucosamine transferase | UDP-N-acetylglucosamine + Undecaprenyl-diphospho-N-acetylmuramoyl-L-alanyl-D-glutamyl-meso-2-6-diaminopimeloyl-D-alanyl-D-alanine <-> UDP + Undecaprenyl-diphospho-N-acetylmuramoyl--N-acetylglucosamine-L-ala-D-glu-meso-2-6-diaminopimeloyl-D-ala-D-ala | cytosol_0 | 2.4.1.227 | kb|g.26966.CDS.304 | -

Genes: kb|g.26966.CDS.198, kb|g.26966.CDS.106, kb|g.26966.CDS.304, kb|g.26966.CDS.73, kb|g.26966.CDS.2348

Subsystem: Peptidoglycan biosynthesis